Model Exported from COBRA Toolbox (emilpaulitz/PCM): MetaCyc:L-leucine biosynthesis
Organism: an organism or community that the file does not name
6 reactions and 8 genes.

- alpha-Ketoglutarate, 2-Oxoglutarate + L-Leucine ⇌ Glutamate + 4-Methyl-2-oxopentanoate in the chloroplast. L-Leucine:2-oxoglutarate aminotransferase (EC 2.6.1.42), encoded by ATBur_0_3G45090.
- H2O, water + [FA0705] CoA 2:0 [Acetyl coenzyme A] + 3-Methyl-2-oxobutanoate → CoA + H+, proton + alpha-Isopropylmalate in the chloroplast. acetyl-CoA:3-methyl-2-oxobutanoate C-acetyltransferase (thioester-hydrolysing, carboxymethyl-forming); (EC 2.3.3.13), encoded by ATBur_0_1G27030 or ATBur_0_1G66160 or ATBur_0_5G29790 or ATBur_0_5G29800.
- 2 H+, proton + alpha-Isopropylmalate ⇌ H2O, water + 2-Isopropylmaleate in the chloroplast. 2-Isopropylmalate hydro-lyase (EC 4.2.1.33), encoded by ATBur_0_2G41830 and ATBur_0_4G20520.
- 2 H+, proton + (2R,3S)-3-Isopropylmalate ⇌ H2O, water + 2-Isopropylmaleate in the chloroplast. 3-Isopropylmalate hydro-lyase (EC 4.2.1.33), encoded by ATBur_0_2G41830 and ATBur_0_4G20520.
- NAD+ + H+, proton + (2R,3S)-3-Isopropylmalate → NADH + (2S)-2-Isopropyl-3-oxosuccinate in the chloroplast. (2R,3S)-3-isopropylmalate:NAD+ oxidoreductase (EC 1.1.1.85), encoded by ATBur_0_1G72410.
- (2S)-2-Isopropyl-3-oxosuccinate → CO2, carbon dioxide + H+, proton + 4-Methyl-2-oxopentanoate in the chloroplast. 2-Oxo-4-methyl-3-carboxypentanoate decarboxylation (EC 1.1.1.85), encoded by ATBur_0_1G72410.

Genes: ATBur_0_3G45090, ATBur_0_1G27030, ATBur_0_1G66160, ATBur_0_5G29790, ATBur_0_5G29800, ATBur_0_1G72410, ATBur_0_2G41830, ATBur_0_4G20520